Automatically generated from KEGG database (eljungqvist/eciGEL): D-Alanine metabolism
Organism: an organism or community that the file does not name
4 reactions and 2 genes.

1. alanine racemase (R00401), EC 5.1.1.1
   L-Alanine + 0.0508528 prot_AKU26942.1 => D-Alanine  (cytosol)
   Genes: IB49_11415
   Note: Included by getKEGGModelForOrganism (using HMMs)

2. alanine racemase (reversible) (R00401_REV), EC 5.1.1.1
   D-Alanine + 0.0178747 prot_AKU26942.1 => L-Alanine  (cytosol)
   Genes: IB49_11415
   Note: Included by getKEGGModelForOrganism (using HMMs)

3. D-Alanine:2-oxoglutarate aminotransferase (R01148), EC 2.6.1.21
   2-Oxoglutarate + D-Alanine + 0.164886 prot_AKU25964.1 => Pyruvate + D-Glutamate  (cytosol)
   Genes: IB49_05190
   Note: Included by getKEGGModelForOrganism (using HMMs)

4. D-Alanine:2-oxoglutarate aminotransferase (reversible) (R01148_REV), EC 2.6.1.21
   Pyruvate + D-Glutamate + 0.0605481 prot_AKU25964.1 => 2-Oxoglutarate + D-Alanine  (cytosol)
   Genes: IB49_05190
   Note: Included by getKEGGModelForOrganism (using HMMs)